Generated by homology with MetaCyc database (JunGeng/Microbiota-D3): mevalonate pathway II (archaea)
Organism: Streptococcus vestibularis ATCC 49124
4 reactions and 3 genes.

- isopentenyl diphosphate ⇌ dimethylallyl diphosphate in the system. isopentenyl-diphosphate Delta-isomerase;isopentenyl-diphosphate delta-isomerase;isopentenyl diphosphate isomerase;isopentenyl pyrophosphate isomerase;IPP isomerase (EC 5.3.3.2), encoded by WP_003097655.1.
- 2 acetyl-CoA ⇌ acetoacetyl-CoA + CoA in the system. acetyl-CoA C-acetyltransferase;acetoacetyl-CoA thiolase;acetyl-CoA acetyltransferase;acetoacetyl-CoA beta-ketothiolase (EC 2.3.1.9), encoded by WP_003097627.1.
- acetoacetyl-CoA + acetyl-CoA + H2O ⇌ (S)-3-hydroxy-3-methylglutaryl-CoA + CoA + H+ in the system. hydroxymethylglutaryl CoA synthase;hydroxymethylglutaryl-CoA synthase;hydroxymethyl glutaryl-CoA synthase (EC 2.3.3.10), encoded by WP_037621539.1.
- CoA + (R)-mevalonate + 2 NADP+ ⇌ (S)-3-hydroxy-3-methylglutaryl-CoA + 2 NADPH + 2 H+ in the system. 3-hydroxy-3-methylglutaryl-CoA reductase;3-hydroxy-3-methylglutaryl coenzyme A reductase;3-hydroxy-3-methylglutaryl-coenzyme A reductase;hydroxymethylglutaryl-CoA reductase;3-hydroxy-3methylglutary-CoA reductase (EC 1.1.1.34), encoded by WP_003097627.1.

Genes: WP_003097655.1, WP_037621539.1, WP_003097627.1